Pantoea.dispersa_8_model (LanCong07/maize), a genome-scale metabolic model of Pantoea dispersa: subsystems with one or two reactions
The model file names no subsystems; reactions are grouped by the subsystem or pathway that their identifiers have in BiGG, VMH, KEGG or MetaCyc, so a group may be only a fragment of its pathway.

Ubiquinone and other terpenoid-quinone biosynthesis
- 2-Oxoglutarate + H+ + Isochorismate <-> 2-Succinyl-6-hydroxy-2,4-cyclohexadiene-1-carboxylate + CO2 + Pyruvate in the cytosol. 2 succinyl 6 hydroxy 2 4 cyclohexadiene 1 carboxylate synthase (EC 2.2.1.9, 2.5.1.64, 4.1.1.71, 4.1.3.-, 4.2.99.20), no gene assigned.
- 2-Demethylmenaquinol 8 + S-Adenosyl-L-methionine -> S-Adenosyl-L-homocysteine + 3 H+ + Menaquinone 8 in the cytosol. AMMQLT8_2, no gene assigned.

Benzoate degradation
- CoA + 3-Oxoadipyl-CoA -> Acetyl-CoA + Succinyl-CoA in the cytosol. 3-oxoadipyl-CoA thiolase (EC 2.3.1.16, 2.3.1.174), no gene assigned.
- 4-Carboxymuconolactone + H+ -> 5-Oxo-4,5-dihydrofuran-2-acetate + CO2 in the cytosol. 4 carboxymuconolactone decarboxylase (EC 4.1.1.44), no gene assigned.

Fructose and mannose metabolism
- ATP + D-Galactose -> ADP + D-Galactose 6-phosphate + H+ in the cytosol. A6PAG, no gene assigned.

Lipids
- NAD+ + Palmitoyl-CoA (n-C16:0CoA) <-> H+ + Trans-Hexadec-2-enoyl-CoA + NADH in the cytosol. Acyl-CoA dehydrogenase (hexadecanoyl-CoA), encoded by bin2_SPAdes_re_assembly_contigs_fa_29.

Purine synthesis
- Adenosine + GTP -> AMP + GDP + H+ in the cytosol. Adenosine kinase, no gene assigned.

Alanine and Aspartate Metabolism
- 2-Oxoglutarate + L-Alanine <-> L-Glutamate + Pyruvate in the cytosol. L-alanine transaminase (EC 2.6.1.2), no gene assigned.

Cysteine Metabolism
- Cys Gly + H2O -> L-Cysteine + Glycine in the cytosol. Alanyl aminopeptidase (cys-gly) (EC 3.4.11.1, 3.4.11.2, 3.4.11.23, 3.4.13.-, 3.4.13.18), encoded by bin2_SPAdes_re_assembly_contigs_fa_32.

Starch and sucrose metabolism
- Cellobiose + H2O <-> 2 D-Glucose in the cytosol. Beta-glucosidase (EC 3.2.1.21, 3.2.1.74), no gene assigned.
- H2O + Maltose -> 2 D-Glucose in the cytosol. Alpha glucosidase (EC 3.2.1.20), no gene assigned.

ROS Detoxification
- 2 Hydrogen peroxide -> 2 H2O + O2 in the cytosol. Catalase (EC 1.11.1.21, 1.11.1.6), encoded by bin2_SPAdes_re_assembly_contigs_fa_29.

Nitrogen metabolism
- ATP + CO2 + Ammonium <-> ADP + Carbamoyl phosphate + 2 H+ in the cytosol. Carbamate kinase (EC 2.7.2.2), no gene assigned.

Cell Envelope Biosynthesis, Cellulose Metabolism
- H2O [cytosol] + 4 UDPglucose [cytosol] -> Cellulose (n=4 repeating units) [periplasm] + 4 H+ [cytosol] + 4 UDP [cytosol]. Cellulose synthase  UDP forming, encoded by bin2_SPAdes_re_assembly_contigs_fa_21.

Cellulose Metabolism
- Cellobiose + Phosphate <-> D-Glucose 1-phosphate + D-Glucose in the cytosol. Cellobiose phosphorylase (EC 2.4.1.20), no gene assigned.

Nucleotide Metabolism
- ATP + Ammonium + UTP -> ADP + CTP + 2 H+ + Phosphate in the cytosol. CTP synthase  NH3 (EC 6.3.4.2), no gene assigned.
- DTTP + NAD+ <-> DTDP + NADP+ + H+ in the cytosol. NAD kinase dTTP, no gene assigned.

Sulfite metabolism
- Hydrogen cyanide + Thiosulfate -> H+ + Sulfite + Thiocyanate in the cytosol. Cyanide sulfurtransferase (EC 2.8.1.1), no gene assigned.

Methane metabolism
- Formate + NAD+ -> CO2 + NADH in the cytosol. Formate dehydrogenase (EC 1.2.1.2), encoded by bin2_SPAdes_re_assembly_contigs_fa_38.

Iron uptake and metabolism
- Iron (Fe3+) + Pyoverdine P putida specific <-> Ferrypyoverdine P putida KT2440 specific in the extracellular space. Ferripyoverdine complex formation  P putida KT2440 specific, spontaneous (no gene).

Folate Metabolism
- ATP + Formate + 5,6,7,8-Tetrahydrofolate -> 10-Formyltetrahydrofolate + ADP + Phosphate in the cytosol. Formate-tetrahydrofolate ligase (EC 6.3.4.3), no gene assigned.
- Glycine + NAD+ + 5,6,7,8-Tetrahydrofolate -> CO2 + 5,10-Methylenetetrahydrofolate + NADH + Ammonium in the cytosol. Glycine Cleavage System (EC 1.4.4.2, 1.8.1.4, 2.1.2.10), encoded by bin2_SPAdes_re_assembly_contigs_fa_51.

Transport, ABC system
- ATP [cytosol] + H2O [cytosol] + L-Homocysteine [periplasm] -> ADP [cytosol] + H+ [cytosol] + L-Homocysteine [cytosol] + Phosphate [cytosol]. L hcys L transport via ABC system  periplasm, no gene assigned.

Cholesterol metabolism
- Acetoacetyl-CoA + Acetyl-CoA + H2O -> CoA + H+ + Hydroxymethylglutaryl CoA in the cytosol. Hydroxymethylglutaryl CoA synthase (EC 2.3.3.10), no gene assigned.

Vitamins and Cofactor Biosynthesis
- FADH2 + H+ + 5,10-Methylenetetrahydrofolate -> 5-Methyltetrahydrofolate + FAD in the cytosol. 5,10-methylenetetrahydrofolate reductase (FADH2) (EC 1.7.99.5), no gene assigned.

Lipid Metabolism
- H2O + NAD+ <-> AMP + NMN + 2 H+ in the cytosol. NAD diphosphatase, peroxisomal, no gene assigned.

Pyrimidine metabolism
- H2O + UTP -> H+ + Phosphate + UDP in the cytosol. Nucleoside-triphosphatase (UTP) (EC 3.1.3.2, 3.6.1.15, 3.6.1.39, 3.6.1.5), encoded by bin2_SPAdes_re_assembly_contigs_fa_3.
- DUMP + H+ + 5,10-Methylenetetrahydrofolate + NADPH -> DTMP + NADP+ + 5,6,7,8-Tetrahydrofolate in the cytosol. Thymidylate synthase (FAD dependent) (EC 2.1.1.148), no gene assigned.

Central Metabolism
- Acetoacetate + Succinyl-CoA <-> Acetoacetyl-CoA + Succinate in the cytosol. 3-oxoacid CoA-transferase (Succinyl-CoA: acetoacetate) (EC 2.8.3.5), no gene assigned.

Inorganic polyphosphates metabolism
- 47 GDP + Polyphosphate 50 -> 47 GTP + Inorganic triphosphate in the cytosol. Polyphosphate utilization  GDP dependent, no gene assigned.
- 47 ATP + Inorganic triphosphate <-> 47 ADP + Polyphosphate 50 in the cytosol. Polyphosphate kinase  PolyP synthesis, no gene assigned.

Purine metabolism (De novo)
- ATP + 2-(Formamido)-N1-(5-phospho-D-ribosyl)acetamidine -> ADP + 5-amino-1-(5-phospho-D-ribosyl)imidazole + Phosphate + H+ in the cytosol. Phosphoribosylformylglycinamidine cyclo-ligase (EC 6.3.3.1), no gene assigned.

Histidine metabolism
- ATP + Alpha-D-Ribose 5-phosphate <-> AMP + H+ + 5-Phospho-alpha-D-ribose 1-diphosphate in the cytosol. Phosphoribosylpyrophosphate synthetase (EC 2.7.6.1), no gene assigned.

Pentose and glucuronate interconversions
- ATP + D-Ribulose -> ADP + H+ + D-Ribulose 5-phosphate in the cytosol. D-ribulokinase (D-ribulose) (EC 2.7.1.16, 2.7.1.47), encoded by bin2_SPAdes_re_assembly_contigs_fa_10.

Phenylalanine, tyrosine and tryptophan biosynthesis
- 3-Dehydroshikimate + H+ + NADH -> NAD+ + Shikimate in the cytosol. SKDH_1, no gene assigned.

Sulfur metabolism
- 2 H+ [periplasm] + 3 Menaquinol 8 [cytosol] + Sulfite [periplasm] -> 3 H2O [periplasm] + Hydrogen sulfide [periplasm] + 3 Menaquinone 8 [cytosol]. Sulfite reductase (menaquinol) periplasmic, no gene assigned.
- Oxidized glutathione + Hydrogen sulfide + Sulfite -> 2 Reduced glutathione + Thiosulfate in the cytosol. Thiosulfate Reductase (EC 2.8.1.3), no gene assigned.

Folate biosynthesis
- Folate + 2 H+ + 2 NADH -> 2 NAD+ + 5,6,7,8-Tetrahydrofolate in the cytosol. 5,6,7,8-Tetrahydrofolate:NAD+ oxidoreductase (EC 1.5.1.3), no gene assigned.

Thiamine metabolism
- H2O + Thiamin monophosphate -> Phosphate + Thiamin in the cytosol. Thiamin phosphatase (EC 3.1.3.2), no gene assigned.

PEP-dependent transporter
- H2O [cytosol] + Phosphoenolpyruvate [cytosol] + UDP-N-acetyl-3-O-(1-carboxyvinyl)-D-glucosamine [extracellular space] -> 3 H+ [cytosol] + Phosphate [cytosol] + Pyruvate [cytosol] + UDP-N-acetyl-3-O-(1-carboxyvinyl)-D-glucosamine [cytosol]. UACCpts, no gene assigned.

Aminosugar metabolism
- H2O + UDP-N-acetyl-D-glucosamine <-> N-Acetyl-D-mannosamine + H+ + UDP in the cytosol. UDP-N-acetyl-D-glucosamine 2-epimerase (Hydrolysis) (EC 3.2.1.183, 5.1.3.14, 5.1.3.7), no gene assigned.

Amino sugar and nucleotide sugar metabolism
- H+ + NADH + UDP-N-acetyl-3-O-(1-carboxyvinyl)-D-glucosamine -> NAD+ + UDP-N-acetylmuramate in the cytosol. UAGHD, no gene assigned.

Biomass and maintenance functions
- ATP + H2O -> ADP + H+ + Phosphate in the cytosol. ATP maintenance requirement (EC 3.6.1.15, 3.6.1.3, 3.6.1.5), no gene assigned.